coenzyme B biosynthesis in an organism or community that the file does not name
Subsystem of 2775506928_genes (wtscott31/megasphaera-mjr8396c-gem), a genome-scale metabolic model of an organism or community that the file does not name. It holds 6 reactions and 2 genes.

reaction | equation | compartment | EC | gene rule | PMID
rxn00505_c0: Isocitrate:NAD+ oxidoreductase (decarboxylating) | NAD + Isocitrate => CO2 + 2-Oxoglutarate + NADH | cytosol | 1.1.1.87, 1.1.1.286 | 2776381975 or 2776383425 | -
rxn01419_c0: (1R,2S)-1-hydroxybutane-1,2,4-tricarboxylate:NAD+ oxidoreductase (decarboxylating) | NAD + Homoisocitrate => CO2 + NADH + 2-Oxoadipate | cytosol | 1.1.1.87, 1.1.1.286 | 2776381975 or 2776383425 | -
rxn03324_c0: (1R,2S)-1-hydroxybutane-1,2,4-tricarboxylate:NAD+ oxidoreductase (decarboxylating) | NAD + Homoisocitrate <=> H+ + NADH + Oxaloglutarate | cytosol | 1.1.1.87, 1.1.1.286 | 2776381975 or 2776383425 | -
rxn01420_c0: (1R,2S)-1-hydroxybutane-1,2,4-tricarboxylate:NAD+ oxidoreductase (decarboxylating) | H+ + Oxaloglutarate => CO2 + 2-Oxoadipate | cytosol | 1.1.1.87, 1.1.1.286 | 2776381975 or 2776383425 | -
rxn15056_c0: Isocitrate:NAD+ oxidoreductase (decarboxylating) | NAD + D-threo-Isocitric acid => CO2 + 2-Oxoglutarate + NADH | cytosol | 1.1.1.87, 1.1.1.286 | 2776381975 or 2776383425 | -
rxn15057_c0: Isocitrate:NAD+ oxidoreductase (decarboxylating) | NAD + D-erythro-Isocitric acid => CO2 + 2-Oxoglutarate + NADH | cytosol | 1.1.1.87, 1.1.1.286 | 2776381975 or 2776383425 | -